bin.2 (chinnyy/Gapseq_sponge_MAGs): L-glutamine biosynthesis III
Organism: an organism or community that the file does not name
17 reactions and 4 genes.

- H2O + Acetyl-CoA + Oxaloacetate → H+ + CoA + Citrate in the cytosol. acetyl-CoA:oxaloacetate C-acetyltransferase (thioester-hydrolysing) (EC 2.3.3.16, 2.3.3.1, 4.1.3.7), encoded by contig_16_1858117_1859226. KEGG R00351; MetaNetX MNXR96920.
- Citrate ⇌ Isocitrate in the cytosol. citrate hydroxymutase (EC 4.2.1.3, 4.2.1.4), encoded by contig_16_1743732_1746212. KEGG R01324; MetaNetX MNXR95384.
- NADP + Isocitrate → CO2 + 2-Oxoglutarate + NADPH in the cytosol. Isocitrate:NADP+ oxidoreductase (decarboxylating) (EC 1.1.1.42), encoded by contig_16_1597260_1596040. KEGG R00267; MetaNetX MNXR100781.
- NAD + Isocitrate → CO2 + NADH + 2-Oxoglutarate in the cytosol. Isocitrate:NAD+ oxidoreductase (decarboxylating) (EC 1.1.1.286, 1.1.1.41), encoded by contig_16_1597308_1596343. KEGG R00709; MetaNetX MNXR100782.
- NADP + Isocitrate ⇌ H+ + NADPH + Oxalosuccinate in the cytosol. Isocitrate:NADP+ oxidoreductase (decarboxylating) (EC 1.1.1.42), encoded by contig_16_1597260_1596040. KEGG R01899; MetaNetX MNXR105340.
- H+ + Oxalosuccinate → CO2 + 2-Oxoglutarate in the cytosol. oxalosuccinate carboxy-lyase (2-oxoglutarate-forming) (EC 1.1.1.42), encoded by contig_16_1597260_1596040. KEGG R00268; MetaNetX MNXR105305.
- NADP + D-threo-Isocitric acid ⇌ H+ + NADPH + Oxalosuccinate in the cytosol. Isocitrate:NADP+ oxidoreductase (EC 1.1.1.42), encoded by contig_16_1597260_1596040.
- NADP + D-erythro-Isocitric acid ⇌ H+ + NADPH + Oxalosuccinate in the cytosol. Isocitrate:NADP+ oxidoreductase (EC 1.1.1.42), encoded by contig_16_1597260_1596040.
- Isocitrate ⇌ H2O + cis-Aconitate in the cytosol. isocitrate hydro-lyase (cis-aconitate-forming) (EC 4.2.1.3, 4.2.1.4), encoded by contig_16_1743732_1746212. KEGG R01900; MetaNetX MNXR95387.
- Citrate ⇌ H2O + cis-Aconitate in the cytosol. citrate hydro-lyase (cis-aconitate-forming) (EC 4.2.1.3, 4.2.1.4), encoded by contig_16_1743732_1746212. KEGG R01325; MetaNetX MNXR95386.
- D-threo-Isocitric acid ⇌ H2O + cis-Aconitate in the cytosol. isocitrate hydro-lyase (cis-aconitate-forming) (EC 4.2.1.3, 4.2.1.4), encoded by contig_16_1743732_1746212.
- D-erythro-Isocitric acid ⇌ H2O + cis-Aconitate in the cytosol. isocitrate hydro-lyase (cis-aconitate-forming) (EC 4.2.1.3, 4.2.1.4), encoded by contig_16_1743732_1746212.
- Citrate ⇌ D-threo-Isocitric acid in the cytosol. citrate hydroxymutase (EC 4.2.1.3, 4.2.1.4), encoded by contig_16_1743732_1746212.
- NADP + D-threo-Isocitric acid → CO2 + 2-Oxoglutarate + NADPH in the cytosol. Isocitrate:NADP+ oxidoreductase (decarboxylating) (EC 1.1.1.42), encoded by contig_16_1597260_1596040.
- NAD + D-threo-Isocitric acid → CO2 + NADH + 2-Oxoglutarate in the cytosol. isocitrate dehydrogenase (NAD+) (EC 1.1.1.286, 1.1.1.41), encoded by contig_16_1597308_1596343.
- Citrate ⇌ D-erythro-Isocitric acid in the cytosol. citrate hydroxymutase (EC 4.2.1.3, 4.2.1.4), encoded by contig_16_1743732_1746212.
- NADP + D-erythro-Isocitric acid → CO2 + 2-Oxoglutarate + NADPH in the cytosol. Isocitrate:NADP+ oxidoreductase (decarboxylating) (EC 1.1.1.42), encoded by contig_16_1597260_1596040.

Genes: contig_16_1597260_1596040, contig_16_1858117_1859226, contig_16_1597308_1596343, contig_16_1743732_1746212